One subsystem of GCF_964247825.1 (pascalaldo/bigg_models_data), a genome-scale metabolic model of an organism or community that the file does not name: 13 reactions and 15 genes.
The model file names no subsystems; reactions are grouped by the subsystem or pathway that their identifiers have in BiGG, VMH, KEGG or MetaCyc, so a group may be only a fragment of its pathway.

- ATP + Alpha-D-Ribose 5-phosphate <=> AMP + H+ + 5-Phospho-alpha-D-ribose 1-diphosphate in the cytosol. Phosphoribosylpyrophosphate synthetase (EC 2.7.6.1), encoded by CLOINNGCF_964247825_18620. MetaNetX MNXR103215.
- ATP + 5-Phospho-alpha-D-ribose 1-diphosphate => Diphosphate + 1-(5-Phosphoribosyl)-ATP in the cytosol. ATP phosphoribosyltransferase (EC 2.4.2.17), encoded by CLOINNGCF_964247825_12940. Rhea 18473, 18474; KEGG R01071; MetaNetX MNXR96132.
- H2O + 1-(5-Phosphoribosyl)-ATP => H+ + Diphosphate + 1-(5-Phosphoribosyl)-AMP in the cytosol. Phosphoribosyl-ATP pyrophosphatase (EC 3.6.1.31), encoded by CLOINNGCF_964247825_12900. Rhea 22828, 22829; KEGG R04035; MetaNetX MNXR103155.
- H2O + 1-(5-Phosphoribosyl)-AMP => 1-(5-Phosphoribosyl)-5-[(5-phosphoribosylamino)methylideneamino]imidazole-4-carboxamide in the cytosol. Phosphoribosyl-AMP cyclohydrolase (EC 3.5.4.19), encoded by CLOINNGCF_964247825_12900 or CLOINNGCF_964247825_12905. Rhea 20049, 20050; KEGG R04037; MetaNetX MNXR103154.
- 1-(5-Phosphoribosyl)-5-[(5-phosphoribosylamino)methylideneamino]imidazole-4-carboxamide <=> 5-[(5-phospho-1-deoxyribulos-1-ylamino)methylideneamino]-1-(5-phosphoribosyl)imidazole-4-carboxamide in the cytosol. 1-(5-phosphoribosyl)-5-[(5-phosphoribosylamino)methylideneamino)imidazole-4-carboxamide isomerase (EC 5.3.1.16), encoded by CLOINNGCF_964247825_12915. Rhea 15469, 15470; KEGG R04640; MetaNetX MNXR103169.
- L-Glutamine + 5-[(5-phospho-1-deoxyribulos-1-ylamino)methylideneamino]-1-(5-phosphoribosyl)imidazole-4-carboxamide => 5-Amino-1-(5-Phospho-D-ribosyl)imidazole-4-carboxamide + D-erythro-1-(Imidazol-4-yl)glycerol 3-phosphate + L-Glutamate + H+ in the cytosol. Imidazole-glycerol-3-phosphate synthase (EC 2.4.2.-, 4.1.3.-), encoded by CLOINNGCF_964247825_12910 or (CLOINNGCF_964247825_12910 and CLOINNGCF_964247825_12920). Rhea 24793, 24794; KEGG R04558; MetaNetX MNXR100811.
- D-erythro-1-(Imidazol-4-yl)glycerol 3-phosphate => H2O + 3-(Imidazol-4-yl)-2-oxopropyl phosphate in the cytosol. Imidazoleglycerol-phosphate dehydratase (EC 4.2.1.19), encoded by CLOINNGCF_964247825_12925. Rhea 11040, 11041; KEGG R03457; MetaNetX MNXR100813.
- L-Glutamate + 3-(Imidazol-4-yl)-2-oxopropyl phosphate => 2-Oxoglutarate + L-Histidinol phosphate in the cytosol. Histidinol-phosphate transaminase (EC 2.6.1.9), encoded by CLOINNGCF_964247825_12930. Rhea 23744, 23745; KEGG R03243; MetaNetX MNXR95852.
- H2O + L-Histidinol phosphate => L-Histidinol + Phosphate in the cytosol. Histidinol-phosphatase (EC 3.1.3.15), encoded by CLOINNGCF_964247825_06785 or CLOINNGCF_964247825_12925 or CLOINNGCF_964247825_13555 or CLOINNGCF_964247825_16110. Rhea 14465, 14466; KEGG R03013; MetaNetX MNXR100642.
- H2O + L-Histidinol + 2 Nicotinamide adenine dinucleotide => 3 H+ + L-Histidine + 2 Nicotinamide adenine dinucleotide - reduced in the cytosol. Histidinol dehydrogenase (EC 1.1.1.23), encoded by CLOINNGCF_964247825_12935. Rhea 20641, 20642; KEGG R01158; MetaNetX MNXR100587.
- L-Histidine => Ammonium + Urocanate in the cytosol. Histidase r (EC 4.3.1.3), no gene assigned. Rhea 21232, 21233; KEGG R01168; MetaNetX MNXR100639.
- H2O + Urocanate => 4-Imidazolone-5-propanoate in the cytosol. Urocanase (EC 4.2.1.49), no gene assigned. Rhea 13101, 13102; KEGG R02914; MetaNetX MNXR105150.
- 4-Imidazolone-5-propanoate + H2O => N-Formimidoyl-L-glutamate in the cytosol. Imidazolonepropionase (EC 3.5.2.7), encoded by CLOINNGCF_964247825_03920 or CLOINNGCF_964247825_19620. Rhea 23660, 23661; KEGG R02288; MetaNetX MNXR100896.

Subsystem: Histidine metabolism